Glycine, serine, alanine, and threonine metabolism in Odoribacter splanchnicus
Subsystem of Odoribacter_splanchnicus_1651_6_DSM_20712 (opencobra/cobratoolbox), a genome-scale metabolic model of Odoribacter splanchnicus. It holds 18 reactions and 22 genes.

1. aspartate kinase, irreversible
   L-aspartate(1-) + ATP → 4-Phospho-L-aspartate + ADP  (cytosol)
   Genes: 709991.5.peg.2091 or 709991.5.peg.2650 or 709991.5.peg.3126 or 709991.5.peg.3765

2. aspartate-semialdehyde dehydrogenase, EC 1.2.1.11
   L-Aspartate 4-semialdehyde + NADP+ + phosphate ⇌ 4-Phospho-L-aspartate + H+ + NADPH  (cytosol)
   Genes: 709991.5.peg.3049

3. homoserine dehydrogenase (NADH)
   L-homoserine + NAD+ ⇌ L-Aspartate 4-semialdehyde + H+ + NADH  (cytosol)
   Genes: 709991.5.peg.3126

4. homoserine dehydrogenase (NADPH), EC 1.1.1.3
   L-homoserine + NADP+ ⇌ L-Aspartate 4-semialdehyde + H+ + NADPH  (cytosol)
   Genes: 709991.5.peg.3126

5. homoserine kinase, EC 2.7.1.39
   ATP + L-homoserine → ADP + H+ + O-phosphonato-L-homoserine(2-)  (cytosol)
   Genes: 709991.5.peg.602

6. Threonine Synthase, EC 4.2.3.1
   H2O + O-phosphonato-L-homoserine(2-) → phosphate + L-threonine  (cytosol)
   Genes: 709991.5.peg.309

7. Threonine aldolase
   L-threonine → acetaldehyde + Glycine  (cytosol)
   Genes: 709991.5.peg.288

8. glycine-cleavage complex, EC 1.4.4.2
   Glycine + H+ + Lipoylprotein → S-Aminomethyldihydrolipoylprotein + CO2  (cytosol)
   Genes: 709991.5.peg.2055

9. glycine cleavage complex, EC 2.1.2.10
   S-Aminomethyldihydrolipoylprotein + 5,6,7,8-Tetrahydrofolate → Dihydrolipolprotein + 5,10-Methylenetetrahydrofolate + Ammonium  (cytosol)
   Genes: 709991.5.peg.1951 and 709991.5.peg.1899

10. glycine-cleavage complex, EC 1.8.1.4
   Dihydrolipolprotein + NAD+ → H+ + Lipoylprotein + NADH  (cytosol)
   Genes: 709991.5.peg.2311 or (709991.5.peg.1951) or (709991.5.peg.1951 and 709991.5.peg.2055)

11. Glycine Hydroxymethyltransferase, Reversible, EC 2.1.2.1
   L-serine + 5,6,7,8-Tetrahydrofolate ⇌ Glycine + H2O + 5,10-Methylenetetrahydrofolate  (cytosol)
   Genes: 709991.5.peg.1718

12. glycine C-acetyltransferase, EC 2.3.1.29, 2.3.1.37
   Acetyl-CoA + Glycine ⇌ L-2-amino-3-oxobutanoic acid + CoA  (cytosol)
   Genes: 709991.5.peg.3438 or 709991.5.peg.3697

13. L-2-amino-3-oxobutanoate decarboxylation (spontaneous), EC 1.1.1.381
   L-2-amino-3-oxobutanoic acid + H+ → ammonioacetone + CO2  (cytosol)

14. L-threonine dehydrogenase, EC 1.1.1.103
   NAD+ + L-threonine → L-2-amino-3-oxobutanoic acid + H+ + NADH  (cytosol)
   Genes: 709991.5.peg.3153

15. L-Threonine Deaminase, EC 4.3.1.19
   L-threonine → 2-Oxobutanoate + Ammonium  (cytosol)
   Genes: 709991.5.peg.3085

16. 3-Phospho-D-glycerateNAD+ 2-oxidoreductase
   3-Phospho-D-glycerate + NAD+ ⇌ 3-phosphonatooxypyruvate(3-) + H+ + NADH  (cytosol)
   Genes: 709991.5.peg.1499 or 709991.5.peg.1897 or 709991.5.peg.3540

17. Phosphoserine Transaminase, EC 2.6.1.52
   3-phosphonatooxypyruvate(3-) + L-glutamate(1-) → 2-Oxoglutarate + O-Phospho-L-serine  (cytosol)
   Genes: 709991.5.peg.1898 or 709991.5.peg.521

18. Phosphoserine Phosphatase (L-Serine), EC 3.1.3.3
   H2O + O-Phospho-L-serine → phosphate + L-serine  (cytosol)

Genes: 709991.5.peg.3049, 709991.5.peg.2091, 709991.5.peg.2650, 709991.5.peg.3126, 709991.5.peg.3765, 709991.5.peg.2055, 709991.5.peg.1951, 709991.5.peg.1899, 709991.5.peg.2311, 709991.5.peg.1718, 709991.5.peg.3438, 709991.5.peg.3697, 709991.5.peg.602, 709991.5.peg.1499, 709991.5.peg.1897, 709991.5.peg.3540, 709991.5.peg.1898, 709991.5.peg.521, 709991.5.peg.288, 709991.5.peg.3153, 709991.5.peg.3085, 709991.5.peg.309